One subsystem of core_model_RS (Subasree514/Flux_Simulations), a genome-scale metabolic model of an organism or community that the file does not name: 12 reactions.

1. Peroxynitrite:co2
   CARBON-DIOXIDE + Peroxynitrite -> Nitrosoperoxycarbonate  (cytoplasm)

2. oh_rad:hco3
   H2CO3 + Hydroxyl Radical -> H2O + Carbonate anion radical  (cytoplasm)

3. co3:oh_rad
   co3 + Hydroxyl Radical -> Carbonate anion radical + Hydroxide Ion  (cytoplasm)

4. no:o2s formation,Mitochondrial
   Peroxynitrite -> SUPER-OXIDE + Nitric oxide  (mitochondrion)

5. no- formation,Mitochondrial
   Peroxynitrite <-> OXYGEN-MOLECULE + Nitric oxide anion  (mitochondrion)

6. no2_rad formation,Mitochondrial
   H+ + Peroxynitrite -> Nitrogen Dioxide Radical + Hydroxyl Radical  (mitochondrion)

7. o2s:no,Peroxisomal
   SUPER-OXIDE + Nitric oxide -> Peroxynitrite  (peroxisome)

8. no:o2s,Chloroplastic
   SUPER-OXIDE + Nitric oxide -> Peroxynitrite  (plastid)

9. cl:oh_rad
   Hydroxyl Radical + Chloride -> Chlorine radical + Hydroxide Ion  (cytoplasm)

10. no2:oh_rad
   Nitrite + Hydroxyl Radical -> Nitrogen Dioxide Radical + Hydroxide Ion  (cytoplasm)

11. Peroxynitrate formation
   SUPER-OXIDE + Nitrogen Dioxide Radical -> Peroxynitrate  (cytoplasm)

12. hno2 formation
   Nitric Oxide + Hydroxyl Radical -> HNO2  (cytoplasm)

Subsystem: RS interactome